# De Novo Triacylglycerol Biosynthesis TG(22:0/15:0/20:0) (SMP0026615, PW027490)

Organism: Homo sapiens
Category: Metabolic

## Description
A triglyceride (TG, triacylglycerol, TAG, or triacylglyceride) is an ester derived from glycerol and three fatty acids. Triglycerides are the main constituents of body fat in humans and other animals, as well as vegetable fat. They are also present in the blood to enable the bidirectional transference of adipose fat and blood glucose from the liver, and are a major component of human skin oils. (Wikipedia) De novo biosynthesis of triglycerides is also known as the phosphatidic acid pathway, and it is mainly associated with the liver and adipose tissue. All membrane-localized enzymes are coloured dark green in the image. First, dihydroxyacetone phosphate (or glycerone phosphate) from glycolysis is used by the cytosolic enzyme glycerol-3-phosphate dehydrogenase [NAD(+)] to synthesize sn-glycerol 3-phosphate. Second, the mitochondrial outer membrane enzyme glycerol-3-phosphate acyltransferase esterifies an acyl-group to the sn-1 position of sn-glycerol 3-phosphate to form 1-acyl-sn-glycerol 3-phosphate (lysophosphatidic acid or LPA). The next three steps are localized to the endoplasmic reticulum membrane. The enzyme 1-acyl-sn-glycerol-3-phosphate acyltransferase converts LPA into phosphatidic acid (1,2-diacyl-sn-glycerol 3-phosphate) by esterifying an acyl-group to the sn-2 position of the glycerol backbone. Next, magnesium-dependent phosphatidate phosphatase catalyzes the conversion of phosphatidic acid into diacylglycerol. Last, the enzyme diacylglycerol O-acyltransferase synthesizes triacylglycerol from diacylglycerol and a fatty acyl-CoA.

## Proteins
Glycerol-3-phosphate acyltransferase 1, mitochondrial (GPAM, Q9HCL2); Glycerol-3-phosphate dehydrogenase [NAD(+)], cytoplasmic (GPD1, P21695); 1-acyl-sn-glycerol-3-phosphate acyltransferase alpha (AGPAT1, Q99943); Diacylglycerol O-acyltransferase 1 (DGAT1, O75907); Phosphatidate phosphatase LPIN1 (LPIN1, Q14693)

## Metabolites
Coenzyme A; DG(22:0/15:0/0:0); Dihydroxyacetone phosphate; Docosanoyl-CoA; Eicosanoyl-CoA; Glycerol 3-phosphate; Hydrogen Ion; LPA(22:0/0:0); NAD; NADH; PA(22:0/15:0); Pentadecanoyl-CoA; Phosphate; TG(22:0/15:0/20:0); Water

## Reactions and transport
1. NADH + Dihydroxyacetone phosphate + Hydrogen Ion => NAD + Glycerol 3-phosphate; catalyst: Glycerol-3-phosphate dehydrogenase [NAD(+)], cytoplasmic (GPD1)
2. Docosanoyl-CoA + Glycerol 3-phosphate => Coenzyme A + LPA(22:0/0:0); catalyst: Glycerol-3-phosphate acyltransferase 1, mitochondrial (GPAM)
3. Pentadecanoyl-CoA + LPA(22:0/0:0) => Coenzyme A + PA(22:0/15:0); catalyst: 1-acyl-sn-glycerol-3-phosphate acyltransferase alpha (AGPAT1)
4. Water + PA(22:0/15:0) => DG(22:0/15:0/0:0) + Phosphate; catalyst: Phosphatidate phosphatase LPIN1 (LPIN1)
5. DG(22:0/15:0/0:0) + Eicosanoyl-CoA => Coenzyme A + TG(22:0/15:0/20:0); catalyst: Diacylglycerol O-acyltransferase 1 (DGAT1)

## Linked pathways
Glycolysis via Dihydroxyacetone phosphate

## References
PMID 18238778, PMID 21873652, PMID 16214399, PMID 8944226, PMID 24549054, PMID 7772607, PMID 14702039, PMID 17974005